Vitamin B12 and protoheme metabolism in an organism or community that the file does not name
Subsystem of SRR9220228.asm1 (Gibbons-Lab/2021_microbiome_course_data), a genome-scale metabolic model of an organism or community that the file does not name. It holds 3 reactions and 2 genes.
The model file names no subsystems; reactions are grouped by the subsystem or pathway that their identifiers have in BiGG, VMH, KEGG or MetaCyc, so a group may be only a fragment of its pathway.

reaction | equation | compartment | EC | gene rule | PMID
GDOCBIK | Adenosyl cobinamide + GTP ⇌ Adenosyl cobinamide phosphate + GDP + H+ | cytosol | - | k141_425_286 | -
SAMU3 | S-Adenosyl-L-methionine + 7 H+ + Uroporphyrinogen III → S-Adenosyl-L-homocysteine + Precorrin-1 | cytosol | - | k141_116_154 | -
ALMPC | S-Adenosyl-L-methionine + Precorrin-1 → S-Adenosyl-L-homocysteine + Dihydrosirohydrochlorin + 8 H+ | cytosol | - | k141_116_154 | -